A KEGG organism pathway
Organism: Numenius arquata (Eurasian curlew) (Eukaryotes > Animals > Birds > other Neoaves)
The steps and any description are KEGG's general ones. This genome's genes are matched to them by orthology.
Only part of this genome's gene assignments is listed here. (part 10 of 10)

## Further reactions
- 3-Hydroxyisovaleryl-CoA <=> 3-Methylcrotonyl-CoA. 3-Hydroxyisovaleryl-CoA <=> 3-Methylcrotonyl-CoA + H2O (R04137, EC 4.2.1.17). Catalysed by enoyl-CoA hydratase: ECHS1; enoyl-CoA hydratase / 3-hydroxyacyl-CoA dehydrogenase / 3,2-trans-enoyl-CoA isomerase: EHHADH; enoyl-CoA hydratase / long-chain 3-hydroxyacyl-CoA dehydrogenase: HADHA.
- 2-Acyl-1-alkyl-sn-glycero-3-phosphate <=> 1-Alkyl-2-acylglycerol. 2-Acyl-1-alkyl-sn-glycero-3-phosphate + H2O <=> 1-Alkyl-2-acylglycerol + Orthophosphate (R04162, EC 3.1.3.4). Catalysed by phospholipid phosphatase: PLPP3, PLPP2, PLPP1.
- alpha-D-Galactosyl-(1->4)-beta-D-galactosyl-(1->4)-beta-D-glucosyl-(1<->1)-ceramide <=> Lactosylceramide. alpha-D-Galactosyl-(1->4)-beta-D-galactosyl-(1->4)-beta-D-glucosyl-(1<->1)-ceramide + H2O <=> D-Galactose + Lactosylceramide (R03618, EC 3.2.1.22). Catalysed by alpha-galactosidase: GLA.
- (2S,3S)-3-Hydroxy-2-methylbutanoyl-CoA <=> 2-Methylacetoacetyl-CoA. (2S,3S)-3-Hydroxy-2-methylbutanoyl-CoA + NAD+ <=> 2-Methylacetoacetyl-CoA + NADH + H+ (R04203, EC 1.1.1.35). Catalysed by 3-hydroxyacyl-CoA dehydrogenase: HADH; enoyl-CoA hydratase / 3-hydroxyacyl-CoA dehydrogenase / 3,2-trans-enoyl-CoA isomerase: EHHADH.
- (2S,3S)-3-Hydroxy-2-methylbutanoyl-CoA <=> 2-Methylbut-2-enoyl-CoA. (2S,3S)-3-Hydroxy-2-methylbutanoyl-CoA <=> 2-Methylbut-2-enoyl-CoA + H2O (R04204, EC 4.2.1.17). Catalysed by enoyl-CoA hydratase: ECHS1; enoyl-CoA hydratase / 3-hydroxyacyl-CoA dehydrogenase / 3,2-trans-enoyl-CoA isomerase: EHHADH; enoyl-CoA hydratase / long-chain 3-hydroxyacyl-CoA dehydrogenase: HADHA.
- 2-Methylbut-2-enoyl-CoA <=> (S)-2-Methylbutanoyl-CoA. (S)-2-Methylbutanoyl-CoA + Acceptor <=> 2-Methylbut-2-enoyl-CoA + Reduced acceptor (R03172, EC 1.3.8.1, 1.3.8.5). Catalysed by butyryl-CoA dehydrogenase: ACADS; short-chain 2-methylacyl-CoA dehydrogenase: ACADSB.
- 2-Aminoethylphosphonate <=> CMP-2-aminoethylphosphonate. CTP + 2-Aminoethylphosphonate <=> Diphosphate + CMP-2-aminoethylphosphonate (R04247, EC 2.7.7.14). Catalysed by ethanolamine-phosphate cytidylyltransferase: PCYT2.
- CMP-2-aminoethylphosphonate <=> Diacylglyceryl-2-aminoethylphosphonate. CMP-2-aminoethylphosphonate + 1,2-Diacyl-sn-glycerol <=> CMP + Diacylglyceryl-2-aminoethylphosphonate (R04920, EC 2.7.8.1). Catalysed by ethanolaminephosphotransferase: 141463800, SELENOI; choline/ethanolamine phosphotransferase: CEPT1.
- O-1-Alk-1-enyl-2-acyl-sn-glycero-3-phosphoethanolamine <=> 1-Alkyl-2-acylglycerophosphoethanolamine. 1-Alkyl-2-acylglycerophosphoethanolamine + 2 Ferrocytochrome b5 + Oxygen + 2 H+ <=> O-1-Alk-1-enyl-2-acyl-sn-glycero-3-phosphoethanolamine + 2 Ferricytochrome b5 + 2 H2O (R04571, EC 1.14.19.77). Catalysed by plasmanylethanolamine desaturase: PEDS1 (141471297).
- O-1-Alk-1-enyl-2-acyl-sn-glycero-3-phosphoethanolamine <=> 1-Alkenyl-2-acylglycerol. O-1-Alk-1-enyl-2-acyl-sn-glycero-3-phosphoethanolamine + CMP <=> 1-Alkenyl-2-acylglycerol + CDP-ethanolamine (R07384, EC 2.7.8.1). Catalysed by ethanolaminephosphotransferase: 141463800, SELENOI; choline/ethanolamine phosphotransferase: CEPT1.
- O-1-Alk-1-enyl-2-acyl-sn-glycero-3-phosphoethanolamine <=> 2-Acyl-1-(1-alkenyl)-sn-glycero-3-phosphate. O-1-Alk-1-enyl-2-acyl-sn-glycero-3-phosphoethanolamine + H2O <=> 2-Acyl-1-(1-alkenyl)-sn-glycero-3-phosphate + Ethanolamine (R07385, EC 3.1.4.4). Catalysed by phospholipase D1/2: PLD1; phospholipase D3/4: PLD3.
- Phosphatidylinositol-3,4,5-trisphosphate <=> 1-Phosphatidyl-D-myo-inositol 4,5-bisphosphate. Phosphatidylinositol-3,4,5-trisphosphate + H2O <=> 1-Phosphatidyl-D-myo-inositol 4,5-bisphosphate + Orthophosphate (R04513, EC 3.1.3.67). Catalysed by phosphatidylinositol-3,4,5-trisphosphate 3-phosphatase and dual-specificity protein phosphatase PTEN: PTEN.
- Phosphatidylinositol-3,4,5-trisphosphate <=> 1-Phosphatidyl-D-myo-inositol 4,5-bisphosphate. ATP + 1-Phosphatidyl-D-myo-inositol 4,5-bisphosphate <=> ADP + Phosphatidylinositol-3,4,5-trisphosphate (R04545, EC 2.7.1.153). Catalysed by phosphatidylinositol-4,5-bisphosphate 3-kinase catalytic subunit alpha/beta/delta: PIK3CB (141468285), PIK3CA (141468366), PIK3CD (141473907); phosphatidylinositol-4,5-bisphosphate 3-kinase catalytic subunit gamma: PIK3CG (141479198).
- D-Galactosyl-N-acetyl-D-galactosaminyl-(N-acetylneuraminyl)-D-galactosyl-D-glucosylceramide <=> N-Acetyl-D-galactosaminyl-(N-acetylneuraminyl)-D-galactosyl-D-glucosylceramide. D-Galactosyl-N-acetyl-D-galactosaminyl-(N-acetylneuraminyl)-D-galactosyl-D-glucosylceramide + H2O <=> N-Acetyl-D-galactosaminyl-(N-acetylneuraminyl)-D-galactosyl-D-glucosylceramide + D-Galactose (R04633, EC 3.2.1.23). Catalysed by beta-galactosidase: GLB1.
- GM3 <=> Lactosylceramide. Lactosylceramide + N-Acetylneuraminate <=> GM3 + H2O (R03491, EC 3.2.1.18). Catalysed by sialidase-2/3/4: NEU4, NEU2.
- 21-Deoxycortisol <=> 11beta-Hydroxyprogesterone. 21-Deoxycortisol + [Oxidized NADPH---hemoprotein reductase] + H2O <=> 11beta-Hydroxyprogesterone + [Reduced NADPH---hemoprotein reductase] + Oxygen (R04852, EC 1.14.14.19). Catalysed by steroid 17alpha-monooxygenase / 17alpha-hydroxyprogesterone deacetylase: CYP17A1.
- 5-Hydroxyindoleacetaldehyde <=> 5-Hydroxyindoleacetate. 5-Hydroxyindoleacetaldehyde + NAD+ + H2O <=> 5-Hydroxyindoleacetate + H+ + NADH (R04903, EC 1.2.1.3). Catalysed by aldehyde dehydrogenase family 9 member A1: ALDH9A1; aldehyde dehydrogenase family 7 member A1: ALDH7A1.
- 5-Hydroxykynurenamine <=> 4,6-Dihydroxyquinoline. 5-Hydroxykynurenamine + H2O + Oxygen <=> 4,6-Dihydroxyquinoline + Ammonia + Hydrogen peroxide + H2O (R04908, EC 1.4.3.4). Catalysed by monoamine oxidase: 141471894, MAOB.
- 5-Hydroxykynurenamine <=> 5-Hydroxykynurenine. 5-Hydroxykynurenamine + CO2 <=> 5-Hydroxykynurenine (R04909, EC 4.1.1.28). Catalysed by aromatic-L-amino-acid/L-tryptophan decarboxylase: DDC.
- Se-Methyl-L-selenocysteine <=> Methaneselenol. Se-Methyl-L-selenocysteine + H2O <=> Pyruvate + Ammonia + Methaneselenol (R09366, EC 4.4.1.13). Catalysed by kynurenine---oxoglutarate transaminase / cysteine-S-conjugate beta-lyase / glutamine---phenylpyruvate transaminase: KYAT3, KYAT1.
- L-Selenocystathionine <=> Selenohomocysteine. L-Selenocystathionine + H2O <=> Selenohomocysteine + Ammonia + Pyruvate (R04941, EC 4.4.1.13). Catalysed by kynurenine---oxoglutarate transaminase / cysteine-S-conjugate beta-lyase / glutamine---phenylpyruvate transaminase: KYAT3, KYAT1.
- Selenohomocysteine <=> L-Selenomethionine. Selenohomocysteine + 5-Methyltetrahydropteroyltri-L-glutamate <=> L-Selenomethionine + Tetrahydropteroyltri-L-glutamate (R09365, EC 2.1.1.13). Catalysed by 5-methyltetrahydrofolate--homocysteine methyltransferase: MTR.
- D-Urobilinogen <=> Bilirubin beta-diglucuronide. Bilirubin beta-diglucuronide + 2 H2O + 3 Reduced acceptor <=> D-Urobilinogen + 2 D-Glucuronate + 3 Acceptor (R04979, EC 3.2.1.31). Catalysed by beta-glucuronidase: GUSB.
- GA1 <=> GA2. GA1 + H2O <=> GA2 + D-Galactose (R05112, EC 3.2.1.23). Catalysed by beta-galactosidase: GLB1.
- trans-3-Chloroallyl aldehyde <=> trans-3-Chloro-2-propene-1-ol. trans-3-Chloro-2-propene-1-ol + NAD+ <=> trans-3-Chloroallyl aldehyde + NADH + H+ (R05233, EC 1.1.1.1). Catalysed by S-(hydroxymethyl)glutathione dehydrogenase / alcohol dehydrogenase: 141464876.
- cis-3-Chloroallyl aldehyde <=> cis-3-Chloro-2-propene-1-ol. cis-3-Chloro-2-propene-1-ol + NAD+ <=> cis-3-Chloroallyl aldehyde + NADH + H+ (R05234, EC 1.1.1.1). Catalysed by S-(hydroxymethyl)glutathione dehydrogenase / alcohol dehydrogenase: 141464876.
- 1-Phosphatidyl-1D-myo-inositol 3,5-bisphosphate <=> 1-Phosphatidyl-1D-myo-inositol 3-phosphate. ATP + 1-Phosphatidyl-1D-myo-inositol 3-phosphate <=> ADP + 1-Phosphatidyl-1D-myo-inositol 3,5-bisphosphate (R05802, EC 2.7.1.150). Catalysed by 1-phosphatidylinositol-3-phosphate 5-kinase: PIKFYVE (141463544).
- GD1a <=> GM1b. CMP-N-acetylneuraminate + GM1b <=> CMP + GD1a (R05959, EC 2.4.3.7). Catalysed by N-acetylgalactosaminide alpha-2,6-sialyltransferase (sialyltransferase 7E): ST6GALNAC5 (141467652).
- 20-HETE <=> Arachidonate. Arachidonate + [Reduced NADPH---hemoprotein reductase] + Oxygen <=> 20-HETE + [Oxidized NADPH---hemoprotein reductase] + H2O (R07041, EC 1.14.14.80). Catalysed by long-chain fatty acid omega-monooxygenase: CYP2U1 (141464639).
- 11H-14,15-EETA <=> 15(S)-HPETE. 15(S)-HPETE <=> 11H-14,15-EETA (R07043, EC 1.14.14.1). Catalysed by cytochrome P450 family 2 subfamily J: 141466999.
- 15(S)-HPETE <=> 15H-11,12-EETA (R07042, EC 1.14.14.1). Catalysed by cytochrome P450 family 2 subfamily J: 141466999.
- 15H-11,12-EETA <=> 11,12,15-THETA. 15H-11,12-EETA + H2O <=> 11,12,15-THETA (R07044, EC 1.14.14.1). Catalysed by cytochrome P450 family 2 subfamily J: 141466999.
- 11H-14,15-EETA <=> 11,14,15-THETA. 11H-14,15-EETA + H2O <=> 11,14,15-THETA (R07045, EC 1.14.14.1). Catalysed by cytochrome P450 family 2 subfamily J: 141466999.
- 19(S)-HETE <=> Arachidonate. Arachidonate + [Reduced NADPH---hemoprotein reductase] + Oxygen <=> 19(S)-HETE + [Oxidized NADPH---hemoprotein reductase] + H2O (R07046, EC 1.14.14.1, 1.14.14.80). Catalysed by cytochrome P450 family 2 subfamily J: 141466999; long-chain fatty acid omega-monooxygenase: CYP2U1.
- 9(10)-EpOME <=> Linoleate. Linoleate + Oxygen + NADPH + H+ <=> 9(10)-EpOME + NADP+ + H2O (R07055, EC 1.14.14.1). Catalysed by cytochrome P450 family 2 subfamily J: 141466999.
- 12(13)-EpOME <=> Linoleate. Linoleate + Oxygen + NADPH + H+ <=> 12(13)-EpOME + NADP+ + H2O (R07056, EC 1.14.14.1). Catalysed by cytochrome P450 family 2 subfamily J: 141466999.
- 1-(1-Alkenyl)-sn-glycero-3-phosphoethanolamine <=> O-1-Alk-1-enyl-2-acyl-sn-glycero-3-phosphoethanolamine. O-1-Alk-1-enyl-2-acyl-sn-glycero-3-phosphoethanolamine + H2O <=> 1-(1-Alkenyl)-sn-glycero-3-phosphoethanolamine + Carboxylate (R07379, EC 3.1.1.4). Catalysed by secretory phospholipase A2: PLA2G12A, PLA2G12B, PLA2G1B, PLA2G3, 141474043, 141474071, 141474648; phospholipase B1, membrane-associated: PLB1; cytosolic phospholipase A2: 141465229, 141465230, 141465529, PLA2G4A; calcium-independent phospholipase A2: PLA2G6.
- 1-(1-Alkenyl)-sn-glycero-3-phosphoethanolamine <=> 1-(1-Alkenyl)-sn-glycerol. 1-(1-Alkenyl)-sn-glycero-3-phosphoethanolamine + H2O <=> 1-(1-Alkenyl)-sn-glycerol + Ethanolamine phosphate (R07380, EC 3.1.4.-). Catalysed by ectonucleotide pyrophosphatase/phosphodiesterase family member 6: ENPP6 (141469427).
- 1-(1-Alkenyl)-sn-glycero-3-phosphoethanolamine <=> 1-(1-Alkenyl)-sn-glycero-3-phosphate. 1-(1-Alkenyl)-sn-glycero-3-phosphoethanolamine + H2O <=> 1-(1-Alkenyl)-sn-glycero-3-phosphate + Ethanolamine (R07388, EC 3.1.4.39). Catalysed by ectonucleotide pyrophosphatase/phosphodiesterase family member 2: ENPP2 (141462810); lysophospholipase D: GDPD1 (141473279).
- 9-cis-Retinal <=> 9-cis-Retinoic acid. 9-cis-Retinal + NAD+ + H2O <=> 9-cis-Retinoic acid + NADH + H+ (R08385, EC 1.2.1.36). Catalysed by retinal dehydrogenase: ALDH1A2, ALDH1A3, ALDH1A1.
- Allopregnanolone <=> 5alpha-Pregnane-3alpha,17alpha-diol-20-one. Allopregnanolone + [Reduced NADPH---hemoprotein reductase] + Oxygen <=> 5alpha-Pregnane-3alpha,17alpha-diol-20-one + [Oxidized NADPH---hemoprotein reductase] + H2O (R13213, EC 1.14.14.19). Catalysed by steroid 17alpha-monooxygenase / 17alpha-hydroxyprogesterone deacetylase: CYP17A1.
- N-Acetyl-D-galactosamine <=> N-Acetyl-alpha-D-galactosamine 1-phosphate. N-Acetyl-D-galactosamine + ATP <=> N-Acetyl-alpha-D-galactosamine 1-phosphate + ADP (R08967, EC 2.7.1.157). Catalysed by N-acetylgalactosamine kinase: GALK2 (141470024).
- Links Long-chain acyl-CoA and CoA. Long-chain acyl-CoA + H2O <=> Long-chain fatty acid + CoA (R09450, EC 3.1.2.2). Catalysed by acyl-coenzyme A thioesterase THEM4: 141476028; acyl-coenzyme A thioesterase 7: ACOT7; acyl-coenzyme A thioesterase MBLAC2: MBLAC2 (141477552).
- Phosphatidylinositol-3,4,5-trisphosphate <=> 1-Phosphatidyl-1D-myo-inositol 3,4-bisphosphate. Phosphatidylinositol-3,4,5-trisphosphate + H2O <=> 1-Phosphatidyl-1D-myo-inositol 3,4-bisphosphate + Orthophosphate (R09827, EC 3.1.3.36, 3.1.3.86). Catalysed by inositol polyphosphate 5-phosphatase INPP5B/F: OCRL, INPP5B; phosphatidylinositol-3,4,5-trisphosphate 5-phosphatase 1: INPP5D (141468199); phosphatidylinositol-3,4,5-trisphosphate 5-phosphatase 2: 141464335, INPPL1 (141466423); inositol polyphosphate 5-phosphatase INPP5E: INPP5E; synaptojanin: SYNJ1, SYNJ2.
- Leukotriene C4 <=> Leukotriene D4. Leukotriene C4 + H2O <=> Leukotriene D4 + L-Glutamate (R09875, EC 3.4.19.14). Catalysed by gamma-glutamyltranspeptidase / glutathione hydrolase / leukotriene-C4 hydrolase: GGT1, GGT5.
- 2,3-Epoxymenaquinone <=> Menaquinol. 2,3-Epoxymenaquinone + Gla protein + H2O <=> Menaquinol + Gla protein precursor + CO2 + Oxygen (R09991, EC 4.1.1.90). Catalysed by vitamin K-dependent gamma-carboxylase: GGCX.
- 2,3-Epoxymenaquinone <=> Menaquinone. 2,3-Epoxymenaquinone + Dithiothreitol <=> Menaquinone + Oxidized dithiothreitol + H2O (R09992, EC 1.17.4.4). Catalysed by vitamin-K-epoxide reductase (warfarin-sensitive): VKORC1L1.
- N-Acetylaspartylglutamylglutamate <=> N-Acetylaspartylglutamate. N-Acetylaspartylglutamylglutamate + H2O <=> N-Acetylaspartylglutamate + L-Glutamate (R10688, EC 3.4.17.21). Catalysed by glutamate carboxypeptidase II (folate hydrolase 1): 141472746.
- N-Acetylaspartylglutamate <=> N-Acetyl-L-aspartate. N-Acetylaspartylglutamate + H2O <=> N-Acetyl-L-aspartate + L-Glutamate (R10687, EC 3.4.17.21). Catalysed by glutamate carboxypeptidase II (folate hydrolase 1): 141472746.
- Very-long-chain (3R)-3-hydroxyacyl-CoA <=> Very-long-chain 3-oxoacyl-CoA. Very-long-chain (3R)-3-hydroxyacyl-CoA + NADP+ <=> Very-long-chain 3-oxoacyl-CoA + NADPH + H+ (R10826, EC 1.1.1.330). Catalysed by 17beta-estradiol 17-dehydrogenase / very-long-chain 3-oxoacyl-CoA reductase: HSD17B12.
- Very-long-chain (3R)-3-hydroxyacyl-CoA <=> Very-long-chain trans-2,3-dehydroacyl-CoA. Very-long-chain (3R)-3-hydroxyacyl-CoA <=> Very-long-chain trans-2,3-dehydroacyl-CoA + H2O (R10827, EC 4.2.1.134). Catalysed by very-long-chain (3R)-3-hydroxyacyl-CoA dehydratase: HACD2 (141463330), HACD3 (141470452), HACD1 (141471288), HACD4 (141477311).
- 1-Phosphatidyl-1D-myo-inositol 3,5-bisphosphate <=> 1-Phosphatidyl-1D-myo-inositol 5-phosphate. 1-Phosphatidyl-1D-myo-inositol 3,5-bisphosphate + H2O <=> 1-Phosphatidyl-1D-myo-inositol 5-phosphate + Orthophosphate (R10928, EC 3.1.3.95). Catalysed by myotubularin: MTM1; myotubularin-related protein 1/2: MTMR1 (141465084), MTMR2 (141466858); myotubularin-related protein 3/4: MTMR3 (141472361), MTMR4 (141473174); myotubularin-related protein 14: MTMR14 (141468006).
- 1-Phosphatidyl-1D-myo-inositol 5-phosphate <=> 1-Phosphatidyl-D-myo-inositol 4,5-bisphosphate. ATP + 1-Phosphatidyl-1D-myo-inositol 5-phosphate <=> ADP + 1-Phosphatidyl-D-myo-inositol 4,5-bisphosphate (R05803, EC 2.7.1.149). Catalysed by 1-phosphatidylinositol-5-phosphate 4-kinase: PIP4K2A (141470692), PIP4K2B (141474897).
- (S)-2-Aminobutanoate <=> 2-Oxobutanoate. (S)-2-Aminobutanoate + 2-Oxoglutarate <=> 2-Oxobutanoate + L-Glutamate (R10991, EC 2.6.1.42). Catalysed by branched-chain amino acid aminotransferase: BCAT1.
- (S)-2-Aminobutanoate <=> 2-Oxobutanoate. L-Alanine + 2-Oxobutanoate <=> Pyruvate + (S)-2-Aminobutanoate (R10992, EC 2.6.1.44). Catalysed by alanine-glyoxylate transaminase / (R)-3-amino-2-methylpropionate-pyruvate transaminase: AGXT2.
- (S)-2-Aminobutanoate <=> gamma-L-Glutamyl-L-2-aminobutyrate. ATP + L-Glutamate + (S)-2-Aminobutanoate <=> ADP + Orthophosphate + gamma-L-Glutamyl-L-2-aminobutyrate (R10993, EC 6.3.2.2). Catalysed by glutamate---cysteine ligase catalytic subunit: GCLC; glutamate---cysteine ligase regulatory subunit: GCLM.
- gamma-L-Glutamyl-L-2-aminobutyrate <=> Ophthalmate. ATP + gamma-L-Glutamyl-L-2-aminobutyrate + Glycine <=> ADP + Orthophosphate + Ophthalmate (R10994, EC 6.3.2.3). Catalysed by glutathione synthase: GSS.
- 1-Phosphatidyl-1D-myo-inositol 3,5-bisphosphate <=> 1-Phosphatidyl-1D-myo-inositol 3-phosphate. 1-Phosphatidyl-1D-myo-inositol 3,5-bisphosphate + H2O <=> 1-Phosphatidyl-1D-myo-inositol 3-phosphate + Orthophosphate (R12124, EC 3.1.3.-). Catalysed by phosphatidylinositol 3,5-bisphosphate 5-phosphatase: FIG4 (141466600).
- Polyprenol <=> Dolichol. Dolichol + NADP+ <=> Polyprenol + NADPH + H+ (R12299, EC 1.3.1.94). Catalysed by 3-oxo-5-alpha-steroid 4-dehydrogenase 3 / polyprenol reductase: SRD5A3.
- Dolichol <=> Dolichyl phosphate. CTP + Dolichol <=> CDP + Dolichyl phosphate (R01018, EC 2.7.1.108). Catalysed by dolichol kinase: DOLK (141473707).
- Dolichol <=> Dolichal. Dolichol + NADP+ <=> Dolichal + NADPH + H+ (R13403, EC 1.1.1.441). Catalysed by polyprenol dehydrogenase [NAD(P)H]: DHRSX (141466847).
- Dolichal <=> ditrans,polycis-Polyprenal. Dolichal + NADP+ <=> ditrans,polycis-Polyprenal + NADPH + H+ (R13444, EC 1.3.1.94). Catalysed by 3-oxo-5-alpha-steroid 4-dehydrogenase 3 / polyprenol reductase: SRD5A3.
- C22972 <=> C22966 + Hexadecanoic acid. C22972 + H2O <=> C22966 + Hexadecanoic acid (R12687, EC 3.-.-.-). Catalysed by GPI inositol-deacylase: PGAP1.
- C22966 <=> C22967. C22966 + H2O <=> C22967 + Unsaturated fatty acid (R13395, EC 3.1.1.-). Catalysed by post-GPI attachment to proteins factor 3: PGAP3.
- 5alpha-Pregnane-3,20-dione <=> 5alpha-Pregnan-17alpha-ol-3,20-dione. 5alpha-Pregnane-3,20-dione + [Reduced NADPH---hemoprotein reductase] + Oxygen <=> 5alpha-Pregnan-17alpha-ol-3,20-dione + [Oxidized NADPH---hemoprotein reductase] + H2O (R13212, EC 1.14.14.19). Catalysed by steroid 17alpha-monooxygenase / 17alpha-hydroxyprogesterone deacetylase: CYP17A1.
- (GlcN)1 (Man)3 (EtN)2 (P)2 (protein)1 (Ino-P)1 <=> (GalNAc)1 (GlcN)1 (Man)3 (EtN)2 (P)2 (protein)1 (Ino-P)1. UDP-N-acetyl-D-galactosamine + G13046 <=> UDP + G13350 (R13390). Catalysed by post-GPI attachment to proteins factor 4: PGAP4 (141477516).
- Polyprenol <=> ditrans,polycis-Polyprenal. Polyprenol + NAD+ <=> ditrans,polycis-Polyprenal + NADH + H+ (R13402, EC 1.1.1.441). Catalysed by polyprenol dehydrogenase [NAD(P)H]: DHRSX.
- 21-Deoxycortisol <=> 11beta-Hydroxyandrost-4-ene-3,17-dione. 21-Deoxycortisol + [Reduced NADPH---hemoprotein reductase] + Oxygen <=> 11beta-Hydroxyandrost-4-ene-3,17-dione + Acetate + [Oxidized NADPH---hemoprotein reductase] + H2O (R13460, EC 1.14.14.32). Catalysed by steroid 17alpha-monooxygenase / 17alpha-hydroxyprogesterone deacetylase: CYP17A1.
- Acyl-[acyl-carrier protein] + Malonyl-[acyl-carrier protein] <=> 3-Oxoacyl-[acyl-carrier protein] + CO2 + Acyl-carrier protein (R02768, EC 2.3.1.179). Catalysed by 3-oxoacyl-[acyl-carrier-protein] synthase II: OXSM.

## Other genes on the map
- UQCRC1 (141468035): ubiquinol-cytochrome c reductase core subunit 1 [K00414]
- UQCRC2 (141471659): ubiquinol-cytochrome c reductase core subunit 2 [K00415]
- UQCRH (141467631): ubiquinol-cytochrome c reductase subunit 6 [K00416]
- UQCRQ (141470359): ubiquinol-cytochrome c reductase subunit 8 [K00418]
- UQCR10 (141472550): ubiquinol-cytochrome c reductase subunit 9 [K00419]
- UQCR11 (141475554): ubiquinol-cytochrome c reductase subunit 10 [K00420]
- SCD5 (141469321): stearoyl-CoA desaturase (Delta-9 desaturase) [K00507; EC 1.14.19.1]
- SCD (141469391): stearoyl-CoA desaturase (Delta-9 desaturase) [K00507; EC 1.14.19.1]
- ST6GAL2 (141465673): beta-galactoside alpha-2,6-sialyltransferase (sialyltransferase 2) [K00779; EC 2.4.3.1]
- ATP4A (141478562): H+/K+-exchanging ATPase subunit alpha [K01542; EC 7.2.2.19]
- ATP4B (141470926): H+/K+-exchanging ATPase subunit beta [K01543; EC 7.2.2.19]
- ATP12A (141474409): non-gastric H+/K+-exchanging ATPase [K01544; EC 7.2.2.19]
- GLCE (141470350): heparosan-N-sulfate-glucuronate 5-epimerase [K01793; EC 5.1.3.17]
- ATP5PB (141475040): F-type H+-transporting ATPase subunit b [K02127]
- ATP5MC3 (141462997): F-type H+-transporting ATPase subunit c [K02128]
- ATP5MC1 (141474665): F-type H+-transporting ATPase subunit c [K02128]
- ATP5ME (141477530): F-type H+-transporting ATPase subunit e [K02129]
- ATP5MF (141472038): F-type H+-transporting ATPase subunit f [K02130]
- 141476550: F-type H+-transporting ATPase subunit alpha [K02132]
- ATP5F1A (141477619): F-type H+-transporting ATPase subunit alpha [K02132]
- ATP5F1B (141476205): F-type H+-transporting ATPase subunit beta [K02133; EC 7.1.2.2]
- ATP5F1D (141475410): F-type H+-transporting ATPase subunit delta [K02134]
- ATP5F1E (141471024): F-type H+-transporting ATPase subunit epsilon [K02135]
- ATP5F1C (141462560): F-type H+-transporting ATPase subunit gamma [K02136]
- ATP5PO (141463996): F-type H+-transporting ATPase subunit O [K02137]
- ATP5PD (141472863): F-type H+-transporting ATPase subunit d [K02138]
- ATP5MG (141474513): F-type H+-transporting ATPase subunit g [K02140]
- ATP6V1H (141463652): V-type H+-transporting ATPase subunit H [K02144]
- ATP6V1A (141462553): V-type H+-transporting ATPase subunit A [K02145; EC 7.1.2.2]
- 141475883: V-type H+-transporting ATPase subunit A [K02145; EC 7.1.2.2]
- ATP6V0D2 (141463151): V-type H+-transporting ATPase subunit d [K02146]
- ATP6V0D1 (141467022): V-type H+-transporting ATPase subunit d [K02146]
- ATP6V1B1 (141464438): V-type H+-transporting ATPase subunit B [K02147]
- ATP6V1B2 (141475818): V-type H+-transporting ATPase subunit B [K02147]
- ATP6V1C1 (141462893): V-type H+-transporting ATPase subunit C [K02148]
- ATP6V1C2 (141468883): V-type H+-transporting ATPase subunit C [K02148]
- ATP6V1D (141465518): V-type H+-transporting ATPase subunit D [K02149]
- ATP6V1E1 (141479145): V-type H+-transporting ATPase subunit E [K02150]
- ATP6V1G3 (141467743): V-type H+-transporting ATPase subunit G [K02152]
- ATP6V1G1 (141473574): V-type H+-transporting ATPase subunit G [K02152]
- ATP6V0E1 (141470028): V-type H+-transporting ATPase subunit e [K02153]
- ATP6V0E2 (141472178): V-type H+-transporting ATPase subunit e [K02153]
- TCIRG1 (141465657): V-type H+-transporting ATPase subunit a [K02154]
- ATP6V0A2 (141472613): V-type H+-transporting ATPase subunit a [K02154]
- ATP6V0A1 (141474709): V-type H+-transporting ATPase subunit a [K02154]
- ATP6V0A4 (141479811): V-type H+-transporting ATPase subunit a [K02154]
- ATP6V0C (141471798): V-type H+-transporting ATPase 16kDa proteolipid subunit [K02155]
- COX17 (141463624): cytochrome c oxidase assembly protein subunit 17 [K02260]
- COX4I1 (141471420): cytochrome c oxidase subunit 4 [K02263]
- COX5A (141470179): cytochrome c oxidase subunit 5a [K02264]
- COX5B (141475803): cytochrome c oxidase subunit 5b [K02265]
- COX6A1 (141472535): cytochrome c oxidase subunit 6a [K02266]
- COX6C (141463288): cytochrome c oxidase subunit 6c [K02268]
- COX7A2 (141466746): cytochrome c oxidase subunit 7a [K02270]
- COX7A2L (141478992): cytochrome c oxidase subunit 7a [K02270]
- COX7B (141464866): cytochrome c oxidase subunit 7b [K02271]
- COX7C (141477445): cytochrome c oxidase subunit 7c [K02272]
- NDST1 (141469800): heparan sulfate N-deacetylase/N-sulfotransferase NDST1 [K02576; EC 3.5.1.-, 2.8.2.8]
- NDST2 (141469135): heparan sulfate N-deacetylase/N-sulfotransferase NDST2 [K02577; EC 3.5.1.-, 2.8.2.8]
- 141469700: heparan sulfate N-deacetylase/N-sulfotransferase NDST3 [K02578; EC 3.5.1.-, 2.8.2.8]
- 141469697: heparan sulfate N-deacetylase/N-sulfotransferase NDST4 [K02579; EC 3.5.1.-, 2.8.2.8]
- SLC33A1 (141468427): MFS transporter, PAT family, solute carrier family 33 (acetyl-CoA transportor), member 1 [K03372; EC 2.3.1.-]
- ATP6V0B (141467154): V-type H+-transporting ATPase 21kDa proteolipid subunit [K03661]
- ATP6AP1 (141479214): V-type H+-transporting ATPase S1 subunit [K03662]
- ST3GAL6 (141463058): N-acetyllactosaminide alpha-2,3-sialyltransferase (sialyltransferase 10) [K03792; EC 2.4.3.6]
- NDUFS4 (141477348): NADH dehydrogenase (ubiquinone) Fe-S protein 4 [K03937]
- NDUFS5 (141474254): NADH dehydrogenase (ubiquinone) Fe-S protein 5 [K03938]
- NDUFS6 (141464040): NADH dehydrogenase (ubiquinone) Fe-S protein 6 [K03939]
- NDUFV3 (141479273): NADH dehydrogenase (ubiquinone) flavoprotein 3 [K03944]
- NDUFA1 (141465075): NADH dehydrogenase (ubiquinone) 1 alpha subcomplex subunit 1 [K03945]
- NDUFA2 (141469970): NADH dehydrogenase (ubiquinone) 1 alpha subcomplex subunit 2 [K03946]
- NDUFA5 (141479521): NADH dehydrogenase (ubiquinone) 1 alpha subcomplex subunit 5 [K03949]
- NDUFA6 (141479763): NADH dehydrogenase (ubiquinone) 1 alpha subcomplex subunit 6 [K03950]
- NDUFA8 (141473637): NADH dehydrogenase (ubiquinone) 1 alpha subcomplex subunit 8 [K03952]
- NDUFA9 (141472817): NADH dehydrogenase (ubiquinone) 1 alpha subcomplex subunit 9 [K03953]
- NDUFA10 (141462768): NADH dehydrogenase (ubiquinone) 1 alpha subcomplex subunit 10 [K03954]
- NDUFAB1 (141471820): NADH dehydrogenase (ubiquinone) 1 alpha/beta subcomplex 1, acyl-carrier protein [K03955]
- NDUFB2 (141479610): NADH dehydrogenase (ubiquinone) 1 beta subcomplex subunit 2 [K03958]
- NDUFB3 (141463249): NADH dehydrogenase (ubiquinone) 1 beta subcomplex subunit 3 [K03959]
- NDUFB5 (141468710): NADH dehydrogenase (ubiquinone) 1 beta subcomplex subunit 5 [K03961]
- NDUFB8 (141469360): NADH dehydrogenase (ubiquinone) 1 beta subcomplex subunit 8 [K03964]
- NDUFB9 (141463532): NADH dehydrogenase (ubiquinone) 1 beta subcomplex subunit 9 [K03965]
- NDUFB10 (141471913): NADH dehydrogenase (ubiquinone) 1 beta subcomplex subunit 10 [K03966]
- GPAA1 (141463277): GPI-anchor transamidase subunit GAA1 [K05289]
- PIGK (141467453): GPI-anchor transamidase subunit K [K05290]
- PIGS (141473239): GPI-anchor transamidase subunit S [K05291]
- PIGT (141470856): GPI-anchor transamidase subunit T [K05292]
- PIGU (141470709): GPI-anchor transamidase subunit U [K05293]
- 141463411: cytochrome c [K08738]
- CYCS (141466863): cytochrome c [K08738]
- B4GALNT4 (141465609): beta-1,4-N-acetylgalactosaminyltransferase 4 [K09657; EC 2.4.1.244]
- CHST8 (141471531): carbohydrate 4-sulfotransferase 8 [K09672; EC 2.8.2.-]
- CHST9 (141463955): carbohydrate 4-sulfotransferase 9 [K09673; EC 2.8.2.-]
- B3GAT2 (141468696): galactosylgalactosylxylosylprotein 3-beta-glucuronosyltransferase 2 [K10157; EC 2.4.1.135]
- NDUFA12 (141479432): NADH dehydrogenase (ubiquinone) 1 alpha subcomplex subunit 12 [K11352]
- NDUFA13 (141475415): NADH dehydrogenase (ubiquinone) 1 alpha subcomplex subunit 13 [K11353]
- PFKFB2 (141475023): 6-phosphofructo-2-kinase / fructose-2,6-biphosphatase 2 [K19029; EC 2.7.1.105, 3.1.3.46]
- 141467835: 6-phosphofructo-2-kinase / fructose-2,6-biphosphatase 4 [K19030; EC 2.7.1.105, 3.1.3.46]

Name of this pathway: Metabolic pathways - Numenius arquata (Eurasian curlew)
KEGG pathway narq01100

## Modules complete in this genome
- Steroid hormone biosynthesis, cholesterol => pregnenolone => progesterone (M00107)
- GABA (gamma-Aminobutyrate) shunt (M00027)
- Thyroid hormone biosynthesis, tyrosine => triiodothyronine/thyroxine (M00043)
- C10-C20 isoprenoid biosynthesis, non-plant eukaryotes (M00367)
- Methionine degradation (M00035)
- Pyrimidine degradation, uracil => beta-alanine, thymine => 3-aminoisobutanoate (M00046)
- Adenine ribonucleotide biosynthesis, IMP => ADP,ATP (M00049)
- Pyrimidine ribonucleotide biosynthesis, UMP => UDP/UTP,CDP/CTP (M00052)
- Inositol phosphate metabolism, PI=> PIP2 => Ins(1,4,5)P3 => Ins(1,3,4,5)P4 (M00130)
- Inositol phosphate metabolism, Ins(1,3,4)P3 => phytate (M00132)
- Polyamine biosynthesis, arginine => ornithine => putrescine (M00134)
- Lysine degradation, lysine => saccharopine => acetoacetyl-CoA (M00032)
- Deoxyribonucleotide biosynthesis, ADP/GDP/CDP/UDP => dATP/dGTP/dCTP/dUTP (M00053)
- beta-Oxidation, acyl-CoA synthesis (M00086)
- GABA biosynthesis, eukaryotes, putrescine => GABA (M00135)
- Lactosylceramide biosynthesis (M00066)
- Glycosaminoglycan biosynthesis, chondroitin sulfate backbone (M00058)
- Glycosaminoglycan biosynthesis, heparan sulfate backbone (M00059)
- Melatonin biosynthesis, animals, tryptophan => serotonin => melatonin (M00037)
- Tryptophan metabolism, tryptophan => kynurenine => 2-aminomuconate (M00038)
- Catecholamine biosynthesis, tyrosine => dopamine => noradrenaline => adrenaline (M00042)
- Creatine pathway (M00047)
- Glycolysis, core module involving three-carbon compounds (M00002)
- Gluconeogenesis, oxaloacetate => fructose-6P (M00003)
- PRPP biosynthesis, ribose-5P => PRPP (M00005)
- Pentose phosphate pathway, oxidative phase, glucose-6P => ribulose-5P (M00006)
- Glycolysis (Embden-Meyerhof pathway), glucose => pyruvate (M00001)
- Glutathione biosynthesis, glutamate => glutathione (M00118)
- Fatty acid elongation in endoplasmic reticulum (M00415)
- Pentose phosphate pathway, non-oxidative phase, fructose-6P => ribose-5P (M00007)
- Proline biosynthesis, glutamate => proline (M00015)
- C5 isoprenoid biosynthesis, mevalonate pathway (M00095)
- Acylglycerol degradation (M00098)
- Sphingosine biosynthesis (M00099)
- Sphingosine degradation (M00100)
- Cholesterol biosynthesis, FPP => cholesterol (M00101)
- UDP-Glc biosynthesis, Glc => UDP-Glc (M00549)
- Betaine biosynthesis, choline => betaine (M00555)
- UDP-Gal biosynthesis, Gal => UDP-Gal (M00554)
- Sulfoglycolipids biosynthesis, ceramide/1-alkyl-2-acylglycerol => sulfatide/seminolipid (M00067)
- Glycosphingolipid biosynthesis, ganglio series, LacCer => GT3 (M00069)
- Glycosphingolipid biosynthesis, lacto-series, LacCer => Lc4Cer (M00070)
- Glycosphingolipid biosynthesis, neolacto-series, LacCer => nLc4Cer (M00071)
- N-glycosylation by oligosaccharyltransferase (M00072)
- N-glycan biosynthesis, complex type (M00075)
- Dermatan sulfate degradation (M00076)
- Chondroitin sulfate degradation (M00077)
- Heparan sulfate degradation (M00078)
- Keratan sulfate degradation (M00079)
- Fatty acid biosynthesis, initiation (M00082)
- Fatty acid biosynthesis, elongation (M00083)
- Pyruvate oxidation, pyruvate => acetyl-CoA (M00307)
- Fatty acid elongation in mitochondria (M00085)
- beta-Oxidation (M00087)
- Triacylglycerol biosynthesis (M00089)
- Phosphatidylcholine (PC) biosynthesis, choline => PC (M00090)
- Phosphatidylcholine (PC) biosynthesis, PE => PC (M00091)
- Phosphatidylethanolamine (PE) biosynthesis, ethanolamine => PE (M00092)
- Ceramide biosynthesis (M00094)
- beta-Oxidation, peroxisome, VLCFA (M00861)
- Tetrahydrobiopterin biosynthesis, GTP => BH4 (M00842)
- Glycogen degradation, glycogen => glucose-6P (M00855)
- Glycogen biosynthesis, glucose-1P => glycogen/starch (M00854)
- Lipoic acid biosynthesis, eukaryotes, octanoyl-ACP => dihydrolipoyl-H (M00882)
- Lipoic acid biosynthesis, animals and bacteria, octanoyl-ACP => dihydrolipoyl-H => dihydrolipoyl-E2 (M00883)
- Molybdenum cofactor biosynthesis, GTP => molybdenum cofactor (M00880)
- UDP-GlcNAc biosynthesis, eukaryotes, Fru-6P => UDP-GlcNAc (M00892)
- beta-Oxidation, peroxisome, tri/dihydroxycholestanoyl-CoA => choloyl/chenodeoxycholoyl-CoA (M00862)
- Pyrimidine deoxyribonucleotide biosynthesis, UDP => dTTP (M00938)
- Proline metabolism (M00972)
- CMP-Neu5Ac/Neu5Gc biosynthesis, animals, UDP-GlcNAc => CMP-Neu5Ac => CMP-Neu5Gc (M00955)
- Betaine metabolism, animals, betaine => glycine (M00974)
- GDP-L-Fuc biosynthesis, GDP-Man => GDP-L-Fuc (M01016)
- GPI-anchor remodeling (M00983)
- UDP-GlcNAc biosynthesis, GlcNAc => UDP-GlcNAc (M01003)
- GDP-Man biosynthesis, Man => GDP-Man (M01015)
- GDP-Man biosynthesis, Fru-6P => GDP-Man (M01000)
- C19-Steroid hormone biosynthesis, pregnenolone => testosterone => dihydrotestosterone (M00976)
